Organism: Homo sapiens
Category: Metabolite Pathway / Metabolic

Summary
A triglyceride (TG, triacylglycerol, TAG, or triacylglyceride) is an ester derived from glycerol and three fatty acids. Triglycerides are the main constituents of body fat in humans and other animals, as well as vegetable fat. They are also present in the blood to enable the bidirectional transference of adipose fat and blood glucose from the liver, and are a major component of human skin oils. (Wikipedia) De novo biosynthesis of triglycerides is also known as the phosphatidic acid pathway, and it is mainly associated with the liver and adipose tissue. All membrane-localized enzymes are coloured dark green in the image. First, dihydroxyacetone phosphate (or glycerone phosphate) from glycolysis is used by the cytosolic enzyme glycerol-3-phosphate dehydrogenase [NAD(+)] to synthesize sn-glycerol 3-phosphate. Second, the mitochondrial outer membrane enzyme glycerol-3-phosphate acyltransferase esterifies an acyl-group to the sn-1 position of sn-glycerol 3-phosphate to form 1-acyl-sn-glycerol 3-phosphate (lysophosphatidic acid or LPA). The next three steps are localized to the endoplasmic reticulum membrane. The enzyme 1-acyl-sn-glycerol-3-phosphate acyltransferase converts LPA into phosphatidic acid (1,2-diacyl-sn-glycerol 3-phosphate) by esterifying an acyl-group to the sn-2 position of the glycerol backbone. Next, magnesium-dependent phosphatidate phosphatase catalyzes the conversion of phosphatidic acid into diacylglycerol. Last, the enzyme diacylglycerol O-acyltransferase synthesizes triacylglycerol from diacylglycerol and a fatty acyl-CoA.

Steps
1. NADH + Dihydroxyacetone phosphate + Hydrogen Ion => NAD + Glycerol 3-phosphate; catalysed by Glycerol-3-phosphate dehydrogenase [NAD(+)], cytoplasmic (GPD1)
2. Isoeicosanoyl-CoA + Glycerol 3-phosphate => Coenzyme A + LPA(i-20:0/0:0); catalysed by Glycerol-3-phosphate acyltransferase 1, mitochondrial (GPAM)
3. LPA(i-20:0/0:0) + Octanoyl-CoA => Coenzyme A + PA(i-20:0/8:0); catalysed by 1-acyl-sn-glycerol-3-phosphate acyltransferase alpha (AGPAT1)
4. Water + PA(i-20:0/8:0) => DG(i-20:0/8:0/0:0) + Phosphate; catalysed by Phosphatidate phosphatase LPIN1 (LPIN1)
5. Anteisoheptadecanoyl-CoA + DG(i-20:0/8:0/0:0) => Coenzyme A + TG(i-20:0/8:0/a-17:0); catalysed by Diacylglycerol O-acyltransferase 1 (DGAT1)

Linked pathways
Glycolysis via Dihydroxyacetone phosphate

Proteins
Glycerol-3-phosphate acyltransferase 1, mitochondrial (GPAM, Q9HCL2); Glycerol-3-phosphate dehydrogenase [NAD(+)], cytoplasmic (GPD1, P21695); 1-acyl-sn-glycerol-3-phosphate acyltransferase alpha (AGPAT1, Q99943); Diacylglycerol O-acyltransferase 1 (DGAT1, O75907); Phosphatidate phosphatase LPIN1 (LPIN1, Q14693)

Metabolites
Anteisoheptadecanoyl-CoA; Coenzyme A; DG(i-20:0/8:0/0:0); Dihydroxyacetone phosphate; Glycerol 3-phosphate; Hydrogen Ion; Isoeicosanoyl-CoA; LPA(i-20:0/0:0); NAD; NADH; Octanoyl-CoA; PA(i-20:0/8:0); Phosphate; TG(i-20:0/8:0/a-17:0); Water

References
PMID 18238778, PMID 21873652, PMID 16214399, PMID 8944226, PMID 24549054, PMID 7772607, PMID 14702039, PMID 17974005

Pathway: De Novo Triacylglycerol Biosynthesis TG(i-20:0/8:0/a-17:0) (SMP0040200, PW041104)